One subsystem of Path2Models BMID000000140430, a genome-scale metabolic model of Methylomicrobium alcaliphilum (strain DSM 19304 / NCIMB 14124 / VKM B-2133 / 20Z): 6 reactions and 1 gene.
The model assigns no subsystems; reactions are grouped by the KEGG pathway of their KEGG reaction, so a group may be only a fragment of its pathway. Arrows are two-way because the pipeline did not curate directions.

1. biphenyl,NADH2:oxygen oxidoreductase (2,3-hydroxylating), EC 1.14.12.18
   H(+) + NADH(2-) + biphenyl + dioxygen <-> (1S,2R)-3-phenylcyclohexa-3,5-diene-1,2-diol + NAD(+)  (intracellular)
   Genes: MEALZ_2007
   KEGG R05263

2. biphenyl,NADH:oxygen oxidoreductase (2,3-hydroxylating), EC 1.14.12.18
   H(+) + biphenyl + dioxygen + NADPH <-> (1S,2R)-3-phenylcyclohexa-3,5-diene-1,2-diol + NADP(+)  (intracellular)
   Genes: MEALZ_2007
   KEGG R05264

3. R05262, EC 1.14.12.18
   H(+) + dioxygen + NADPH + 4-chlorobiphenyl <-> NADP(+) + (1S,2R)-3-(4-chlorophenyl)cyclohexa-3,5-diene-1,2-diol  (intracellular)
   Genes: MEALZ_2007
   KEGG R05262

4. biphenyl,NADH:oxygen oxidoreductase (2,3-hydroxylating), EC 1.14.12.18
   H(+) + NADH(2-) + dioxygen + 4-chlorobiphenyl <-> (1S,2R)-3-(4-chlorophenyl)cyclohexa-3,5-diene-1,2-diol + NAD(+)  (intracellular)
   Genes: MEALZ_2007
   KEGG R05261

5. acetaldehyde:NAD+ oxidoreductase (CoA-acetylating), EC 1.2.1.10
   H(+) + NADH(2-) + acetyl-CoA(4-) <-> CoA + acetaldehyde + NAD(+)  (intracellular)
   KEGG R00228

6. 4-Oxalocrotonate carboxy-lyase, EC 4.1.1.77
   H(+) + (3E)-2-oxohex-3-enedioate <-> CO(2) + 2-Hydroxy-2,4-pentadienoate  (intracellular)
   KEGG R02602

Subsystem: Dioxin degradation